One subsystem of SRR9205633.asm1 (Gibbons-Lab/2021_microbiome_course_data), a genome-scale metabolic model of an organism or community that the file does not name: 11 reactions and 3 genes.
The model file names no subsystems; reactions are grouped by the subsystem or pathway that their identifiers have in BiGG, VMH, KEGG or MetaCyc, so a group may be only a fragment of its pathway.

- H+ + 2 NADPH + 2 4 6 Trinitrotoluene → 4 Hydroxylamino 2 6 dinitrotoluene + H2O + 2 NADP+ in the cytosol. TNT nitroreductase 4 Hydroxylamino 2 6 dinitrotoluene, encoded by k141_54_284.
- 4 Hydroxylamino 2 6 dinitrotoluene + 2 4 6 trinitrotoluene Meisenheimer dihydride complex → N N bis 3 5 dinitrotolyl amine + H2O + Nitrite in the cytosol. 2 4 6 dinitrotoluene meisenheimer dihydrideTNT derived hydroxylamines condensation, spontaneous (no gene).
- N N bis 3 5 dinitrotolyl amine [cytosol] + H+ [periplasm] → N N bis 3 5 dinitrotolyl amine [extracellular space] + H+ [cytosol]. N N bis 3 5 dinitrotolyl  amine extrusion pump, encoded by k141_14_300 and k141_32_30.
- H+ + 2 NADH + 2 4 6 Trinitrotoluene → 4 Hydroxylamino 2 6 dinitrotoluene + H2O + 2 NAD+ in the cytosol. TNT nitroreductase 4 Hydroxylamino 2 6 dinitrotoluene, encoded by k141_54_284.
- H+ + 2 NADPH + 2 4 6 Trinitrotoluene → 2 Hydroxylamino 4 6 dinitrotoluene + H2O + 2 NADP+ in the cytosol. TNT nitroreductase 2 Hydroxylamino 4 6 dinitrotoluene, encoded by k141_54_284.
- 2 Hydroxylamino 4 6 dinitrotoluene + 2 4 6 trinitrotoluene Meisenheimer dihydride complex → N 2 methyl 3 5 dinitrophenyl 4 methyl 3 5 dinitroaniline + H2O + Nitrite in the cytosol. 2 4 6 dinitrotoluene meisenheimer dihydrideTNT derived hydroxylamines condensation, spontaneous (no gene).
- N 2 methyl 3 5 dinitrophenyl 4 methyl 3 5 dinitroaniline [cytosol] + H+ [periplasm] → N 2 methyl 3 5 dinitrophenyl 4 methyl 3 5 dinitroaniline [extracellular space] + H+ [cytosol]. N  2 methyl 3 5 dinitrophenyl  4 methyl 3 5 dinitroaniline extrusion pump, encoded by k141_14_300 and k141_32_30.
- H+ + 2 NADH + 2 4 6 Trinitrotoluene → 2 Hydroxylamino 4 6 dinitrotoluene + H2O + 2 NAD+ in the cytosol. TNT nitroreductase 2 Hydroxylamino 4 6 dinitrotoluene, encoded by k141_54_284.
- H+ + NADPH + 2 2 4 6 Trinitrotoluene → NADP+ + 2 2 4 6 Trinitrotoluene Meisenheimer monohydride complex in the cytosol. TNT nitroreductase Meisenheimer monohydride complex forming, no gene assigned.
- H+ + NADPH + 2 2 4 6 Trinitrotoluene Meisenheimer monohydride complex → NADP+ + 2 2 4 6 trinitrotoluene Meisenheimer dihydride complex in the cytosol. TNT nitroreductase Meisenheimer dihydride complex forming, no gene assigned.
- H+ [periplasm] + 2 4 6 Trinitrotoluene [cytosol] → H+ [cytosol] + 2 4 6 Trinitrotoluene [extracellular space]. 2 4 6 trinitrotoluene extrusion pump, encoded by k141_14_300 and k141_32_30.

Genes: k141_14_300, k141_32_30, k141_54_284

Subsystem: Xenobiotic tolerance